Path2Models BMID000000140389: Ubiquinone and other terpenoid-quinone biosynthesis
Organism: Brucella suis VBI22
21 reactions and 18 genes.
The model assigns no subsystems; reactions are grouped by the KEGG pathway of their KEGG reaction, so a group may be only a fragment of its pathway. Arrows are two-way because the pipeline did not curate directions.

- H(+) + 2-methoxy-6-(all-trans-octaprenyl)phenol + S-adenosyl-L-homocysteine <=> S-adenosyl-L-methionine + 3-(all-trans-octaprenyl)benzene-1,2-diol in the intracellular. S-adenosyl-L-methionine:3-(all-trans-octaprenyl)benzene-1,2-diol 2-O-methyltransferase (EC 2.1.1.222, 2.1.1.64), encoded by BSVBI22_A1868 or MetaCyc_GJTI_1912_MONOMER.
- 3-(all-trans-octaprenyl)benzene-1,2-diol + H2O + NADP(+) <=> H(+) + 2-octaprenylphenol + dioxygen + NADPH in the intracellular. R04987 (EC 1.14.13.-), encoded by BSVBI22_B1056 or MetaCyc_GJTI_3294_MONOMER.
- H(+) + 4-hydroxy-3-octaprenylbenzoate <=> CO(2) + 2-octaprenylphenol in the intracellular. 3-octaprenyl-4-hydroxybenzoate carboxy-lyase (EC 4.1.1.-), encoded by BSVBI22_B0288 or BSVBI22_B0289 or MetaCyc_GJTI_2517_MONOMER or MetaCyc_GJTI_2518_MONOMER.
- H(+) + 4-Hydroxy-3-polyprenylbenzoate <=> CO(2) + 2-Polyprenylphenol in the intracellular. 4-hydroxy-3-polyprenylbenzoate carboxy-lyase (EC 4.1.1.-), encoded by BSVBI22_B0288 or BSVBI22_B0289.
- H2O + NADP(+) + 2-Polyprenyl-6-hydroxyphenol <=> H(+) + dioxygen + 2-Polyprenylphenol + NADPH in the intracellular. 2-polyprenylphenol,NADPH:oxygen oxidoreductase (6-hydroxylating), encoded by BSVBI22_B1056.
- H2O + 2-Polyprenyl-6-methoxy-1,4-benzoquinone <=> dioxygen + 2-Polyprenyl-6-methoxyphenol in the intracellular. R08773 (EC 1.14.13.-), encoded by BSVBI22_A1895 or BSVBI22_B0567.
- H(+) + S-adenosyl-L-homocysteine + 2-Polyprenyl-6-methoxyphenol <=> S-adenosyl-L-methionine + 2-Polyprenyl-6-hydroxyphenol in the intracellular. S-adenosyl-L-methionine:3-polyprenylcatechol 1-O-methyltransferase (EC 2.1.1.222), encoded by BSVBI22_A1868.
- S-adenosyl-L-homocysteine + Ubiquinone <=> S-adenosyl-L-methionine + 2-Polyprenyl-3-methyl-5-hydroxy-6-methoxy-1,4-benzoquinone in the intracellular. R08781 (EC 2.1.1.114, 2.1.1.64), encoded by BSVBI22_A1868.
- H(+) + S-adenosyl-L-homocysteine + Ubiquinone-8 <=> S-adenosyl-L-methionine + 5-hydroxy-6-methoxy-3-methyl-2-octaprenyl-1,4-benzoquinone in the intracellular. R05614 (EC 2.1.1.64), encoded by BSVBI22_A1868.
- H(+) + Phylloquinone + S-adenosyl-L-homocysteine <=> S-adenosyl-L-methionine + demethylphylloquinone in the intracellular. R06859 (EC 2.1.1.163), encoded by BSVBI22_B1057.
- H(+) + S-adenosyl-L-homocysteine + Menaquinone <=> S-adenosyl-L-methionine + 2-Demethylmenaquinone in the intracellular. S-adenosyl-L-methione:demethylmenaquinone methyltransferase (EC 2.1.1.163), encoded by BSVBI22_B1057.
- S-adenosyl-L-homocysteine + 2-Polyprenyl-3-methyl-6-methoxy-1,4-benzoquinone <=> S-adenosyl-L-methionine + 2-Polyprenyl-6-methoxy-1,4-benzoquinone in the intracellular. R08774 (EC 2.1.1.201), encoded by BSVBI22_B1057.
- H(+) + S-adenosyl-L-homocysteine + 2-Octaprenyl-3-methyl-6-methoxy-1,4-benzoquinone <=> S-adenosyl-L-methionine + 6-methoxy-2-octaprenyl-1,4-benzoquinone in the intracellular. methyltransferase (EC 2.1.1.163, 2.1.1.201), encoded by BSVBI22_B1057.
- 2-methoxy-6-(all-trans-octaprenyl)phenol + dioxygen + NADPH <=> 6-methoxy-2-octaprenyl-1,4-benzoquinone + H2O + NADP(+) in the intracellular. R04989 (EC 1.14.13.-), encoded by BSVBI22_A1895 or BSVBI22_B0567.
- CO(2) + homogentisate <=> 3-(4-hydroxyphenyl)pyruvate + dioxygen in the intracellular. 4-Hydroxyphenylpyruvate:oxygen oxidoreductase (hydroxylating,decarboxylating) (EC 1.13.11.27), no gene assigned.
- 2-oxoglutarate + L-tyrosine zwitterion <=> 3-(4-hydroxyphenyl)pyruvate + L-glutamate in the intracellular. L-tyrosine:2-oxoglutarate aminotransferase (EC 2.6.1.1, 2.6.1.5, 2.6.1.57, 2.6.1.9), encoded by BSVBI22_A1489 or BSVBI22_A0631 or BSVBI22_A1983 or MetaCyc_GJTI_1516_MONOMER.
- chorismate(2-) <=> isochorismate(2-) in the intracellular. chorismate hydroxymutase (EC 5.4.4.2, 5.4.99.6), encoded by BSVBI22_B0016 or MetaCyc_GJTI_2244_MONOMER.
- H(+) + diphosphate(3-) + 4-Hydroxy-3-polyprenylbenzoate <=> 4-hydroxybenzoate + all-trans-Polyprenyl diphosphate in the intracellular. Polyisopentenylpyrolinate:4-hydroxybenzoate nonaprenyltransferase (EC 2.5.1.-, 2.5.1.39), encoded by BSVBI22_A0416.
- 4-hydroxybenzoate + all-trans-Octaprenyl diphosphate <=> diphosphate(3-) + 4-hydroxy-3-octaprenylbenzoate in the intracellular. all-trans-octaprenyl-diphosphate:4-hydroxybenzoate 3-octaprenyltransferase (EC 2.5.1.-, 2.5.1.39), encoded by BSVBI22_A0416.
- all-trans-Hexaprenyl diphosphate + 4-hydroxybenzoate <=> diphosphate(3-) + 3-hexaprenyl-4-hydroxybenzoate in the intracellular. R05616 (EC 2.5.1.-, 2.5.1.39), no gene assigned.
- H(+) + diphosphate(3-) + nonaprenyl-4-hydroxybenzoate <=> 4-hydroxybenzoate + Solanesyl diphosphate in the intracellular. solanesyl-diphosphate:4-hydroxybenzoate nonaprenyltransferase (EC 2.5.1.39), no gene assigned.